1120943.3 (emmamglass/ProbioticsAndWomensHealth): Vitamin B6 metabolism
Organism: Actinomyces gerencseriae DSM 6844
8 reactions and 9 genes.
The model file names no subsystems; reactions are grouped by the subsystem or pathway that their identifiers have in BiGG, VMH, KEGG or MetaCyc, so a group may be only a fragment of its pathway.
The model names genes by KEGG entries, such as rsk:RSKD131_0231. These are probably homologs, not this organism's own genes.

1. 2.7.1.35 (Plastidal), EC 2.7.1.-
   Pyridoxol + ATP <-> Pyridoxine phosphate + ADP + H+  (cytosol)
   Genes: rsk:RSKD131_0231

2. 2.7.1.35 (Plastidal)
   PM + ATP <-> Pyridoxamine phosphate + ADP + H+  (cytosol)
   Genes: rsk:RSKD131_0231

3. PYRIDOXINE-4-DEHYDROGENASE-RXN, EC 1.1.1.65
   NADP + Pyridoxol <-> NADPH + H+ + Pyridoxal  (cytosol)
   Genes: bur:Bcep18194_B1236 or rru:Rru_A1059 or bur:Bcep18194_B2855 or mph:MLP_10860 or sgr:SGR_6193

4. Rxnbwi-11.D, EC 2.7.1.35
   Pyridoxal + ATP <-> Pyridoxal phosphate + ADP + H+  (cytosol)
   Genes: rsk:RSKD131_0231

5. O-Phospho-4-hydroxy-L-threonine:2-oxoglutarate aminotransferase, EC 2.6.1.52
   4-(Phosphonooxy)-threonine + 2-Oxoglutarate <-> 2-Oxo-3-hydroxy-4-phosphobutanoate + L-Glutamate  (cytosol)
   Genes: acq:AM609_14390

6. O-Phospho-4-hydroxy-L-threonine phospho-lyase (adding water), EC 4.2.3.1
   H2O + 4-(Phosphonooxy)-threonine -> 4-Hydroxy-L-threonine + Phosphate  (cytosol)
   Genes: avc:NCTC10951_02305

7. NAD-dependent threonine 4-phosphate dehydrogenase, EC 1.1.1.262
   NAD + 4-(Phosphonooxy)-threonine <-> 2-Amino-3-oxo-4-phosphonooxybutyrate + NADH + H+  (cytosol)
   Genes: rhj:HZY79_12550

8. rxn05116
   H+ + 2-Amino-3-oxo-4-phosphonooxybutyrate -> 3-Amino-2-oxopropyl phosphate + CO2  (cytosol)
   Genes: rhj:HZY79_12550

Genes: rsk:RSKD131_0231, bur:Bcep18194_B1236, rru:Rru_A1059, bur:Bcep18194_B2855, mph:MLP_10860, sgr:SGR_6193, acq:AM609_14390, avc:NCTC10951_02305, rhj:HZY79_12550